Phenylobacterium-zucineum (paromita98/RECONSTRUCTION-OF-GENOME-SCALE-METABOLIC-MODEL): pyruvate fermentation to acetate VIII
Organism: Phenylobacterium zucineum
3 reactions and 7 genes.

1. pyruvate:thiamin diphosphate acetaldehydetransferase (decarboxylating) (rxn00011_c0), EC 2.2.1.6, 4.1.3.18
   Pyruvate + H+ + TPP => CO2 + 2-Hydroxyethyl-ThPP  (cytosol)
   Genes: NC_011144_1_967268_965556

2. Acetaldehyde:NADP+ oxidoreductase (rxn00507_c0), EC 1.2.1.5
   H2O + NADP + Acetaldehyde => 2 H+ + NADPH + Acetate  (cytosol)
   Genes: NC_011144_1_1842034_1843413 or NC_011144_1_2233684_2232263 or NC_011144_1_2827572_2826115 or NC_011144_1_3263137_3261725

3. 6-Oxohexanoate:NADP oxidoreductase (rxn03455_c0), EC 1.2.1.63
   H2O + NADP + 6-Oxohexanoate <=> 2 H+ + NADPH + Adipate  (cytosol)
   Genes: NC_011144_1_1842046_1843410 or NC_011144_1_2827533_2826115 or NC_011144_1_3263137_3261725